De Novo Triacylglycerol Biosynthesis TG(16:1(9Z)/20:0/20:3(5Z,8Z,11Z)) (SMP0065647, PW066657)

Organism: Mus musculus
Category: Metabolic

Description:
A triglyceride (TG, triacylglycerol, TAG, or triacylglyceride) is an ester derived from glycerol and three fatty acids. Triglycerides are the main constituents of body fat in humans and other animals, as well as vegetable fat. They are also present in the blood to enable the bidirectional transference of adipose fat and blood glucose from the liver, and are a major component of human skin oils (Wikipedia). De novo biosynthesis of triglycerides is also known as the phosphatidic acid pathway, and it is mainly associated with the liver and adipose tissue. All membrane-localized enzymes are coloured dark green in the image. First, dihydroxyacetone phosphate (or glycerone phosphate) from glycolysis is used by the cytosolic enzyme glycerol-3-phosphate dehydrogenase [NAD(+)] to synthesize sn-glycerol 3-phosphate. Second, the mitochondrial outer membrane enzyme glycerol-3-phosphate acyltransferase esterifies an acyl-group to the sn-1 position of sn-glycerol 3-phosphate to form 1-acyl-sn-glycerol 3-phosphate (lysophosphatidic acid or LPA). The next three steps are localized to the endoplasmic reticulum membrane. The enzyme 1-acyl-sn-glycerol-3-phosphate acyltransferase converts LPA into phosphatidic acid (1,2-diacyl-sn-glycerol 3-phosphate) by esterifying an acyl-group to the sn-2 position of the glycerol backbone. Next, magnesium-dependent phosphatidate phosphatase catalyzes the conversion of phosphatidic acid into diacylglycerol. Last, the enzyme diacylglycerol O-acyltransferase synthesizes triacylglycerol from diacylglycerol and a fatty acyl-CoA.

Reactions and transport:
1. NADH + Dihydroxyacetone phosphate + Hydrogen Ion => NAD + Glycerol 3-phosphate; catalyst: Glycerol-3-phosphate dehydrogenase [NAD(+)], cytoplasmic (Gpd1)
2. Palmitoleyl-CoA + Glycerol 3-phosphate => Coenzyme A + LPA(16:1(9Z)/0:0); catalyst: Glycerol-3-phosphate acyltransferase 1, mitochondrial (Gpam)
3. Transport: LPA(16:1(9Z)/0:0) [Mitochondrial Outer Membrane] => LPA(16:1(9Z)/0:0) [Endoplasmic Reticulum Membrane]
4. Eicosanoyl-CoA + LPA(16:1(9Z)/0:0) => Coenzyme A + PA(16:1(9Z)/20:0); catalyst: 1-acyl-sn-glycerol-3-phosphate acyltransferase beta (Agpat2)
5. Water + PA(16:1(9Z)/20:0) => DG(16:1(9Z)/20:0/0:0) + Phosphate; catalyst: Phosphatidate phosphatase LPIN1 (Lpin1)
6. DG(16:1(9Z)/20:0/0:0) + Meadoyl-CoA => Coenzyme A + TG(16:1(9Z)/20:0/20:3(5Z,8Z,11Z)); catalyst: Diacylglycerol O-acyltransferase 1 (Dgat1)

Linked pathways:
Glycolysis via Dihydroxyacetone phosphate

Proteins:
Diacylglycerol O-acyltransferase 1 (Dgat1, Q9Z2A7); Glycerol-3-phosphate acyltransferase 1, mitochondrial (Gpam, Q61586); Phosphatidate phosphatase LPIN1 (Lpin1, Q91ZP3); 1-acyl-sn-glycerol-3-phosphate acyltransferase beta (Agpat2, Q8K3K7); Glycerol-3-phosphate dehydrogenase [NAD(+)], cytoplasmic (Gpd1, P13707)

Metabolites:
Coenzyme A; DG(16:1(9Z)/20:0/0:0); Dihydroxyacetone phosphate; Eicosanoyl-CoA; Glycerol 3-phosphate; Hydrogen Ion; LPA(16:1(9Z)/0:0); Meadoyl-CoA; NAD; NADH; PA(16:1(9Z)/20:0); Palmitoleyl-CoA; Phosphate; TG(16:1(9Z)/20:0/20:3(5Z,8Z,11Z)); Water